# 2-Oxocarboxylic acid metabolism - Caldicellulosiruptor morganii
KEGG pathway cmor01210
Organism: Caldicellulosiruptor morganii (Prokaryotes > Bacteria > other Bacillota > Caldicellulosiruptor)
Genes are placed on KEGG's reference pathway by orthology. The organism may not use every step.
Class: Pathway map

2-Oxocarboxylic acids, also called 2-oxo acids and alpha-keto acids, are the most elementary set of metabolites that includes pyruvate (2-oxopropanoate), 2-oxobutanoate, oxaloacetate (2-oxosuccinate) and 2-oxoglutarate. This diagram illustrates the architecture of chain extension and modification reaction modules for 2-oxocarboxylic acids. The chain extension module RM001 is a tricarboxylic pathway where acetyl-CoA derived carbon is used to extend the chain length by one. The chain modification modules RM002 (including RM032) and RM033, together with a reductive amination step (RC00006 or RC00036), generate basic and branched-chain amino acids, respectively. The modification module RM030 is used in the biosynthesis of glucosinolates, a class of plant secondary metabolites, for conversion to oxime followed by addition of thio-glucose moiety. Furthermore, the chain extension from 2-oxoadipate to 2-oxosuberate is followed by coenzyme B biosynthesis in methonogenic archaea.

Valine/isoleucine biosynthesis, pyruvate => valine / 2-oxobutanoate => isoleucine (module M00019, complete in this genome):
Step 1: Pyruvate => (S)-2-Acetolactate. (S)-2-Acetolactate + CO2 <=> 2 Pyruvate (R00226, EC 2.2.1.6). Catalysed by acetolactate synthase I/II/III large subunit: ilvB (OTK00_000407), ilvB (OTK00_000523); acetolactate synthase I/III small subunit: ilvN (OTK00_000408).
Step 2: (S)-2-Acetolactate <=> 3-Hydroxy-3-methyl-2-oxobutanoic acid (R05071, EC 1.1.1.86). Catalysed by ketol-acid reductoisomerase: ilvC (OTK00_000409).
Step 3: 3-Hydroxy-3-methyl-2-oxobutanoic acid => (R)-2,3-Dihydroxy-3-methylbutanoate. (R)-2,3-Dihydroxy-3-methylbutanoate + NADP+ <=> 3-Hydroxy-3-methyl-2-oxobutanoic acid + NADPH + H+ (R04440, EC 1.1.1.86). Catalysed by ketol-acid reductoisomerase: ilvC.
Alternative to steps 2-3: (S)-2-Acetolactate => (R)-2,3-Dihydroxy-3-methylbutanoate. (R)-2,3-Dihydroxy-3-methylbutanoate + NADP+ <=> (S)-2-Acetolactate + NADPH + H+ (R04439, EC 1.1.1.86). Catalysed by ketol-acid reductoisomerase: ilvC.
Step 4: (R)-2,3-Dihydroxy-3-methylbutanoate => 3-Methyl-2-oxobutanoic acid. (R)-2,3-Dihydroxy-3-methylbutanoate <=> 3-Methyl-2-oxobutanoic acid + H2O (R04441, EC 4.2.1.9). Catalysed by dihydroxy-acid dehydratase: ilvD (OTK00_000522).
Step 5: 3-Methyl-2-oxobutanoic acid <=> L-Valine. L-Valine + 2-Oxoglutarate <=> 3-Methyl-2-oxobutanoic acid + L-Glutamate (R01214, EC 2.6.1.42). Catalysed by branched-chain amino acid aminotransferase: ilvE (OTK00_000521).
Step 6: New starting compound: 2-Oxobutanoate => (S)-2-Aceto-2-hydroxybutanoate. Pyruvate + 2-Oxobutanoate <=> (S)-2-Aceto-2-hydroxybutanoate + CO2 (R08648, EC 2.2.1.6). Catalysed by acetolactate synthase I/II/III large subunit: ilvB; acetolactate synthase I/III small subunit: ilvN.
Step 7: (S)-2-Aceto-2-hydroxybutanoate <=> (R)-3-Hydroxy-3-methyl-2-oxopentanoate (R05069, EC 1.1.1.86). Catalysed by ketol-acid reductoisomerase: ilvC.
Step 8: (R)-3-Hydroxy-3-methyl-2-oxopentanoate => (R)-2,3-Dihydroxy-3-methylpentanoate. (R)-2,3-Dihydroxy-3-methylpentanoate + NADP+ <=> (R)-3-Hydroxy-3-methyl-2-oxopentanoate + NADPH + H+ (R05068, EC 1.1.1.86). Catalysed by ketol-acid reductoisomerase: ilvC.
Step 9: (R)-2,3-Dihydroxy-3-methylpentanoate => (S)-3-Methyl-2-oxopentanoic acid. (R)-2,3-Dihydroxy-3-methylpentanoate <=> (S)-3-Methyl-2-oxopentanoic acid + H2O (R05070, EC 4.2.1.9). Catalysed by dihydroxy-acid dehydratase: ilvD.
Step 10: (S)-3-Methyl-2-oxopentanoic acid <=> L-Isoleucine. L-Isoleucine + 2-Oxoglutarate <=> (S)-3-Methyl-2-oxopentanoic acid + L-Glutamate (R02199, EC 2.6.1.42). Catalysed by branched-chain amino acid aminotransferase: ilvE.

Citrate cycle, first carbon oxidation, oxaloacetate => 2-oxoglutarate (module M00010, complete in this genome):
Step 1: Oxaloacetate + Acetyl-CoA => Citrate. Citrate + CoA <=> Acetyl-CoA + H2O + Oxaloacetate (R00351, EC 2.3.3.3). Catalysed by citrate (Re)-synthase: OTK00_000421, OTK00_000436, OTK00_000473.
Step 2: Citrate => Isocitrate. Citrate <=> cis-Aconitate + H2O (R01325, EC 4.2.1.3). Catalysed by aconitate hydratase: OTK00_000440. Then: Isocitrate <=> cis-Aconitate + H2O (R01900, EC 4.2.1.3). Catalysed by aconitate hydratase: OTK00_000440. Alternatively: Citrate <=> Isocitrate (R01324, EC 4.2.1.3). Catalysed by aconitate hydratase: OTK00_000440.
Step 3: Isocitrate => 2-Oxoglutarate. Isocitrate + NAD+ <=> 2-Oxoglutarate + CO2 + NADH + H+ (R00709, EC 1.1.1.41). Catalysed by isocitrate dehydrogenase (NAD+): OTK00_000441.

Leucine biosynthesis, 2-oxoisovalerate => 2-oxoisocaproate (module M00432, complete in this genome):
Step 1: 3-Methyl-2-oxobutanoic acid + Acetyl-CoA => alpha-Isopropylmalate. alpha-Isopropylmalate + CoA <=> Acetyl-CoA + 3-Methyl-2-oxobutanoic acid + H2O (R01213, EC 2.3.3.13). Catalysed by 2-isopropylmalate synthase: OTK00_000410, cimA (OTK00_000411).
Step 2: alpha-Isopropylmalate => (2R,3S)-3-Isopropylmalate. alpha-Isopropylmalate <=> 2-Isopropylmaleate + H2O (R03968, EC 4.2.1.33). Catalysed by 3-isopropylmalate/(R)-2-methylmalate dehydratase large subunit: leuC (OTK00_001876); 3-isopropylmalate/(R)-2-methylmalate dehydratase small subunit: leuD (OTK00_001875). Then: (2R,3S)-3-Isopropylmalate <=> 2-Isopropylmaleate + H2O (R04001, EC 4.2.1.33). Catalysed by 3-isopropylmalate/(R)-2-methylmalate dehydratase large subunit: leuC; 3-isopropylmalate/(R)-2-methylmalate dehydratase small subunit: leuD.
Step 3: (2R,3S)-3-Isopropylmalate => 4-Methyl-2-oxopentanoate. (2R,3S)-3-Isopropylmalate + NAD+ <=> (2S)-2-Isopropyl-3-oxosuccinate + NADH + H+ (R04426, EC 1.1.1.85). Catalysed by 3-isopropylmalate dehydrogenase: leuB (OTK00_001874). Then: 4-Methyl-2-oxopentanoate + CO2 <=> (2S)-2-Isopropyl-3-oxosuccinate (R01652). Non-enzymatic.

Ornithine biosynthesis, glutamate => ornithine (module M00028, partly present):
Step 1: L-Glutamate => N-Acetyl-L-glutamate. Reaction R00259. No gene is listed for this step.
Step 2: N-Acetyl-L-glutamate => N-Acetyl-L-glutamate 5-phosphate. ATP + N-Acetyl-L-glutamate <=> ADP + N-Acetyl-L-glutamate 5-phosphate (R02649, EC 2.7.2.8). Catalysed by acetylglutamate kinase: argB (OTK00_001634).
Step 3: N-Acetyl-L-glutamate 5-phosphate => N-Acetyl-L-glutamate 5-semialdehyde. N-Acetyl-L-glutamate 5-semialdehyde + Orthophosphate + NADP+ <=> N-Acetyl-L-glutamate 5-phosphate + NADPH + H+ (R03443, EC 1.2.1.38). Catalysed by N-acetyl-gamma-glutamyl-phosphate reductase: argC (OTK00_001633).
Step 4: N-Acetyl-L-glutamate 5-semialdehyde => N-Acetylornithine. N-Acetylornithine + 2-Oxoglutarate <=> N-Acetyl-L-glutamate 5-semialdehyde + L-Glutamate (R02283, EC 2.6.1.11). Catalysed by acetylornithine/N-succinyldiaminopimelate aminotransferase: OTK00_000781.
Step 5: N-Acetylornithine => L-Ornithine. Reaction R00669 or R02282. No gene is listed for this step.

Isoleucine biosynthesis, pyruvate => 2-oxobutanoate (module M00535, partly present):
Step 1: Pyruvate => (R)-2-Methylmalate. Reaction R07399. No gene is listed for this step.
Step 2: (R)-2-Methylmalate => 2-Methylmaleate. (R)-2-Methylmalate <=> 2-Methylmaleate + H2O (R03896, EC 4.2.1.35). Catalysed by 3-isopropylmalate/(R)-2-methylmalate dehydratase large subunit: leuC; 3-isopropylmalate/(R)-2-methylmalate dehydratase small subunit: leuD.
Step 3: 2-Methylmaleate => D-erythro-3-Methylmalate. 2-Methylmaleate + H2O <=> D-erythro-3-Methylmalate (R03898, EC 4.2.1.35). Catalysed by 3-isopropylmalate/(R)-2-methylmalate dehydratase large subunit: leuC; 3-isopropylmalate/(R)-2-methylmalate dehydratase small subunit: leuD.
Step 4: D-erythro-3-Methylmalate => 2-Oxobutanoate. 2-Oxobutanoate + CO2 + NADH + H+ <=> D-erythro-3-Methylmalate + NAD+ (R00994, EC 1.1.1.85). Catalysed by 3-isopropylmalate dehydrogenase: leuB.

Further reactions:
L-Aspartate => 4-Phospho-L-aspartate. ATP + L-Aspartate <=> ADP + 4-Phospho-L-aspartate (R00480, EC 2.7.2.4). Catalysed by aspartate kinase: OTK00_000695.
4-Phospho-L-aspartate => L-Aspartate 4-semialdehyde. L-Aspartate 4-semialdehyde + Orthophosphate + NADP+ <=> 4-Phospho-L-aspartate + NADPH + H+ (R02291, EC 1.2.1.11). Catalysed by aspartate-semialdehyde dehydrogenase: OTK00_001577.
Links 2-Oxoglutarate + L-Phenylalanine and L-Glutamate + Phenylpyruvate. L-Phenylalanine + 2-Oxoglutarate <=> Phenylpyruvate + L-Glutamate (R00694, EC 2.6.1.1). Catalysed by aspartate aminotransferase: OTK00_001583.
Links 2-Oxoglutarate + L-Tyrosine and L-Glutamate + 3-(4-Hydroxyphenyl)pyruvate. L-Tyrosine + 2-Oxoglutarate <=> 3-(4-Hydroxyphenyl)pyruvate + L-Glutamate (R00734, EC 2.6.1.1). Catalysed by aspartate aminotransferase: OTK00_001583.
2-Oxoglutarate => Succinyl-CoA. 2 Reduced ferredoxin + Succinyl-CoA + CO2 + 2 H+ <=> 2 Oxidized ferredoxin + 2-Oxoglutarate + CoA (R01197, EC 1.2.7.11, 1.2.7.3). Catalysed by 2-oxoglutarate/2-oxoacid ferredoxin oxidoreductase subunit alpha: OTK00_001616; 2-oxoglutarate/2-oxoacid ferredoxin oxidoreductase subunit beta: OTK00_001615; 2-oxoglutarate ferredoxin oxidoreductase subunit delta: OTK00_001617; 2-oxoglutarate ferredoxin oxidoreductase subunit gamma: OTK00_001614.
Pyruvate => Acetyl-CoA. 2 Reduced ferredoxin + Acetyl-CoA + CO2 + 2 H+ <=> 2 Oxidized ferredoxin + Pyruvate + CoA (R01196, EC 1.2.7.1, 1.2.7.11). Catalysed by pyruvate ferredoxin oxidoreductase alpha subunit: OTK00_000906, porA (OTK00_001710); pyruvate ferredoxin oxidoreductase beta subunit: OTK00_001709; pyruvate ferredoxin oxidoreductase delta subunit: OTK00_001711; pyruvate ferredoxin oxidoreductase gamma subunit: OTK00_000905, OTK00_001712; 2-oxoglutarate/2-oxoacid ferredoxin oxidoreductase subunit alpha: OTK00_001616; 2-oxoglutarate/2-oxoacid ferredoxin oxidoreductase subunit beta: OTK00_001615.
2-Oxobutanoate => Propanoyl-CoA. 2 Oxidized ferredoxin + 2-Oxobutanoate + CoA <=> 2 Reduced ferredoxin + Propanoyl-CoA + CO2 + 2 H+ (R01199, EC 1.2.7.1). Catalysed by pyruvate ferredoxin oxidoreductase alpha subunit: OTK00_000906, porA; pyruvate ferredoxin oxidoreductase beta subunit: OTK00_001709; pyruvate ferredoxin oxidoreductase delta subunit: OTK00_001711; pyruvate ferredoxin oxidoreductase gamma subunit: OTK00_000905, OTK00_001712.
2-Oxobutanoate <=> (S)-2-Aminobutanoate. (S)-2-Aminobutanoate + 2-Oxoglutarate <=> 2-Oxobutanoate + L-Glutamate (R10991, EC 2.6.1.42). Catalysed by branched-chain amino acid aminotransferase: ilvE.
Oxaloacetate <=> L-Aspartate. L-Aspartate + 2-Oxoglutarate <=> Oxaloacetate + L-Glutamate (R00355, EC 2.6.1.1). Catalysed by aspartate aminotransferase: OTK00_001583.
alpha-Isopropylmalate => (2R,3S)-3-Isopropylmalate. (2R,3S)-3-Isopropylmalate <=> alpha-Isopropylmalate (R10170, EC 4.2.1.33). Catalysed by 3-isopropylmalate/(R)-2-methylmalate dehydratase large subunit: leuC; 3-isopropylmalate/(R)-2-methylmalate dehydratase small subunit: leuD.
(2R,3S)-3-Isopropylmalate => 4-Methyl-2-oxopentanoate. (2R,3S)-3-Isopropylmalate + NAD+ <=> 4-Methyl-2-oxopentanoate + CO2 + NADH + H+ (R10052, EC 1.1.1.85). Catalysed by 3-isopropylmalate dehydrogenase: leuB.
4-Methyl-2-oxopentanoate <=> L-Leucine. L-Leucine + 2-Oxoglutarate <=> 4-Methyl-2-oxopentanoate + L-Glutamate (R01090, EC 2.6.1.42). Catalysed by branched-chain amino acid aminotransferase: ilvE.
2-(2'-Methylthio)ethylmalic acid <=> 3-(2'-Methylthio)ethylmalic acid (R08620, EC 4.2.1.170). Catalysed by 3-isopropylmalate/(R)-2-methylmalate dehydratase large subunit: leuC.
Links 2-Oxo-5-methylthiopentanoic acid and Homomethionine. 2-Oxo-5-methylthiopentanoic acid + L-Amino acid <=> Homomethionine + 2-Oxo acid (R08622, EC 2.6.1.-). Catalysed by branched-chain amino acid aminotransferase: ilvE.
2-(3'-Methylthio)propylmalic acid <=> 3-(3'-Methylthio)propylmalic acid (R08624, EC 4.2.1.170). Catalysed by 3-isopropylmalate/(R)-2-methylmalate dehydratase large subunit: leuC.
Links 2-Oxo-6-methylthiohexanoic acid and Dihomomethionine. 2-Oxo-6-methylthiohexanoic acid + L-Amino acid <=> Dihomomethionine + 2-Oxo acid (R08626, EC 2.6.1.-). Catalysed by branched-chain amino acid aminotransferase: ilvE.
2-(4'-Methylthio)butylmalic acid <=> 3-(4'-Methylthio)butylmalic acid (R08628, EC 4.2.1.170). Catalysed by 3-isopropylmalate/(R)-2-methylmalate dehydratase large subunit: leuC.
2-(5'-Methylthio)pentylmalic acid <=> 3-(5'-Methylthio)pentylmalic acid (R08634, EC 4.2.1.170). Catalysed by 3-isopropylmalate/(R)-2-methylmalate dehydratase large subunit: leuC.
2-(6'-Methylthio)hexylmalic acid <=> 3-(6'-Methylthio)hexylmalic acid (R08641, EC 4.2.1.170). Catalysed by 3-isopropylmalate/(R)-2-methylmalate dehydratase large subunit: leuC.
2-(7'-Methylthio)heptylmalic acid <=> 3-(7'-Methylthio)heptylmalic acid (R08645, EC 4.2.1.170). Catalysed by 3-isopropylmalate/(R)-2-methylmalate dehydratase large subunit: leuC.

Modules complete in this genome:
Valine/isoleucine biosynthesis, pyruvate => valine / 2-oxobutanoate => isoleucine (M00019)
Citrate cycle, first carbon oxidation, oxaloacetate => 2-oxoglutarate (M00010)
Leucine biosynthesis, 2-oxoisovalerate => 2-oxoisocaproate (M00432)
Pyruvate oxidation, pyruvate => acetyl-CoA (M00307)

Related pathways:
Citrate cycle (TCA cycle); Arginine biosynthesis; Alanine, aspartate and glutamate metabolism; Glycine, serine and threonine metabolism; Cysteine and methionine metabolism; Valine, leucine and isoleucine biosynthesis; Lysine biosynthesis; Pyruvate metabolism; Propanoate metabolism; Methane metabolism
